Organism: Rattus norvegicus
Category: Metabolic

## Description
A triglyceride (TG, triacylglycerol, TAG, or triacylglyceride) is an ester derived from glycerol and three fatty acids. Triglycerides are the main constituents of body fat in humans and other animals, as well as vegetable fat. They are also present in the blood to enable the bidirectional transference of adipose fat and blood glucose from the liver, and are a major component of human skin oils (Wikipedia). De novo biosynthesis of triglycerides is also known as the phosphatidic acid pathway, and it is mainly associated with the liver and adipose tissue. All membrane-localized enzymes are coloured dark green in the image. First, dihydroxyacetone phosphate (or glycerone phosphate) from glycolysis is used by the cytosolic enzyme glycerol-3-phosphate dehydrogenase [NAD(+)] to synthesize sn-glycerol 3-phosphate. Second, the mitochondrial outer membrane enzyme glycerol-3-phosphate acyltransferase esterifies an acyl-group to the sn-1 position of sn-glycerol 3-phosphate to form 1-acyl-sn-glycerol 3-phosphate (lysophosphatidic acid or LPA). The next three steps are localized to the endoplasmic reticulum membrane. The enzyme 1-acyl-sn-glycerol-3-phosphate acyltransferase converts LPA into phosphatidic acid (1,2-diacyl-sn-glycerol 3-phosphate) by esterifying an acyl-group to the sn-2 position of the glycerol backbone. Next, magnesium-dependent phosphatidate phosphatase catalyzes the conversion of phosphatidic acid into diacylglycerol. Last, the enzyme diacylglycerol O-acyltransferase synthesizes triacylglycerol from diacylglycerol and a fatty acyl-CoA.

## Reactions and transport
1. NADH + Dihydroxyacetone phosphate + Hydrogen Ion => NAD + Glycerol 3-phosphate; catalyst: Glycerol-3-phosphate dehydrogenase [NAD(+)], cytoplasmic (Gpd1l)
2. Tetradecanoyl-CoA + Glycerol 3-phosphate => Coenzyme A + LPA(14:0/0:0); catalyst: Glycerol-3-phosphate acyltransferase 2, mitochondrial (Gpat2)
3. Transport: LPA(14:0/0:0) [Mitochondrial Outer Membrane] => LPA(14:0/0:0) [Endoplasmic Reticulum Membrane]
4. LPA(14:0/0:0) + Stearidonoyl-CoA => Coenzyme A + PA(14:0/18:4(6Z,9Z,12Z,15Z)); catalyst: 1-acylglycerol-3-phosphate O-acyltransferase 1
5. PA(14:0/18:4(6Z,9Z,12Z,15Z)) + Water => Phosphate + DG(14:0/18:4(6Z,9Z,12Z,15Z)/0:0); catalyst: Lipin 2
6. Docosahexaenoyl-CoA + DG(14:0/18:4(6Z,9Z,12Z,15Z)/0:0) => Coenzyme A + TG(14:0/18:4(6Z,9Z,12Z,15Z)/22:6(4Z,7Z,10Z,13Z,16Z,19Z)); catalyst: Diacylglycerol O-acyltransferase (Dgat1)

## Linked pathways
Glycolysis via Dihydroxyacetone phosphate

## Proteins
Glycerol-3-phosphate dehydrogenase [NAD(+)] (Gpd1l, D3ZAP9); Glycerol-3-phosphate acyltransferase 2, mitochondrial (Gpat2, D3ZI76); 1-acylglycerol-3-phosphate O-acyltransferase 1; Lipin 2; Diacylglycerol O-acyltransferase 1 (Dgat1, Q9ERM3)

## Metabolites
Coenzyme A; DG(14:0/18:4(6Z,9Z,12Z,15Z)/0:0); Dihydroxyacetone phosphate; Docosahexaenoyl-CoA; Glycerol 3-phosphate; Hydrogen Ion; LPA(14:0/0:0); NAD; NADH; PA(14:0/18:4(6Z,9Z,12Z,15Z)); Phosphate; Stearidonoyl-CoA; TG(14:0/18:4(6Z,9Z,12Z,15Z)/22:6(4Z,7Z,10Z,13Z,16Z,19Z)); Tetradecanoyl-CoA; Water

Pathway: De Novo Triacylglycerol Biosynthesis TG(14:0/18:4(6Z,9Z,12Z,15Z)/22:6(4Z,7Z,10Z,13Z,16Z,19Z)) (SMP0088194, PW089213)